Pantothenate and CoA biosynthesis in an organism that the file does not name
Subsystem of ecMouseGEM_batch (ecModels, model), a genome-scale metabolic model of an organism that the file does not name. It holds 49 reactions and 14 genes.

- ATP + pantetheine -> pmet_MA-R04715 in the mitochondria. (arm), encoded by Pank1 or Pank2 or Pank3 or Pank4.
- 5.2214e-06 prot_Q8K4K6 [cytosol] + pmet_MA-R04715 [mitochondria] -> ADP [mitochondria] + H+ [mitochondria] + phosphopantetheine [mitochondria]. (No1), encoded by Pank1.
- H+ + mitoApo-[ACP] + phosphopantetheine -> H2O + mitoACP in the mitochondria. MA-R04499 (EC 3.1.4.14), no gene assigned.
- ATP [mitochondria] + H+ [mitochondria] + phosphopantetheine [mitochondria] + 5.2214e-06 prot_Q9DBL7 [cytosol] -> dephospho-CoA [mitochondria] + PPi [mitochondria]. (No1), encoded by Coasy.
- ATP [mitochondria] + dephospho-CoA [mitochondria] + 5.2214e-06 prot_Q9DBL7 [cytosol] -> ADP [mitochondria] + CoA [mitochondria] + H+ [mitochondria]. (No1), encoded by Coasy.
- 5.2214e-06 prot_Q8R2W9 [cytosol] + pmet_MA-R04715 [mitochondria] -> ADP [mitochondria] + H+ [mitochondria] + phosphopantetheine [mitochondria]. (No2), encoded by Pank3.
- 2.3343e-06 prot_Q80YV4 [cytosol] + pmet_MA-R04715 [mitochondria] -> ADP [mitochondria] + H+ [mitochondria] + phosphopantetheine [mitochondria]. (No3), encoded by Pank4.
- CoA [lysosome] + H2O [lysosome] + 5.1251e-07 prot_P24638 [cytosol] -> dephospho-CoA [lysosome] + Pi [lysosome]. (No1), encoded by Acp2.
- [ACP] + H2O -> apo-[ACP] + H+ + phosphopantetheine in the cytosol. MA-R04498 (EC 3.1.4.14), no gene assigned.
- apo-[ACP] + CoA + 0.0011574 prot_Q9CQF6 -> [ACP] + H+ + PAP in the cytosol. (No1), encoded by Aasdhppt.
- H2O + phosphopantetheine -> pantetheine + Pi in the cytosol. MA-R08792, no gene assigned.
- ATP + pantetheine -> pmet_MA-R04714 in the cytosol. (arm), encoded by Pank1 or Pank2 or Pank3 or Pank4.
- pmet_MA-R04714 + 5.2214e-06 prot_Q8K4K6 -> ADP + H+ + phosphopantetheine in the cytosol. (No1), encoded by Pank1.
- ATP + H+ + phosphopantetheine + 5.2214e-06 prot_Q9DBL7 -> dephospho-CoA + PPi in the cytosol. (No1), encoded by Coasy.
- ATP + dephospho-CoA + 5.2214e-06 prot_Q9DBL7 -> ADP + CoA + H+ in the cytosol. (No1), encoded by Coasy.
- dephospho-CoA + H2O -> pmet_MA-R04732 in the cytosol. (arm), encoded by Enpp1 or Enpp3.
- 2.9551e-07 prot_P06802 + pmet_MA-R04732 -> AMP + 2 H+ + phosphopantetheine in the cytosol. (No1), encoded by Enpp1.
- 2.9551e-07 prot_Q6DYE8 + pmet_MA-R04732 -> AMP + 2 H+ + phosphopantetheine in the cytosol. (No2), encoded by Enpp3.
- dephospho-CoA + PPi + 3.5476e-09 prot_Q9DBL7 -> ATP + H+ + phosphopantetheine in the cytosol. (reversible) (No1), encoded by Coasy.
- pmet_MA-R04714 + 5.2214e-06 prot_Q8R2W9 -> ADP + H+ + phosphopantetheine in the cytosol. (No2), encoded by Pank3.
- pmet_MA-R04714 + 2.3343e-06 prot_Q80YV4 -> ADP + H+ + phosphopantetheine in the cytosol. (No3), encoded by Pank4.
- H2O + pantetheine + 2.0653e-06 prot_Q9Z0K8 -> cysteamine + pantothenate in the cytosol. (No1), encoded by Vnn1.
- cysteamine + pantothenate + 2.0653e-06 prot_Q9Z0K8 -> H2O + pantetheine in the cytosol. (reversible) (No1), encoded by Vnn1.
- ATP + pantothenate -> pmet_MA-R04718 in the cytosol. (arm), encoded by Pank1 or Pank2 or Pank3 or Pank4.
- 5.2214e-06 prot_Q8K4K6 + pmet_MA-R04718 -> ADP + D-4-phosphopantothenate + H+ in the cytosol. (No1), encoded by Pank1.
- CTP + cysteine + D-4-phosphopantothenate + 0.00049603 prot_Q8VDG5 -> (R)-4-phosphopantothenoyl-cysteine + CMP + H+ + PPi in the cytosol. (No1), encoded by Ppcs.
- (R)-4-phosphopantothenoyl-cysteine + H+ + 9.5785e-05 prot_Q8BZB2 -> CO2 + phosphopantetheine in the cytosol. (No1), encoded by Ppcdc.
- (R)-4-phosphopantothenoyl-cysteine + ADP + H+ -> pmet_MA-R04730 in the cytosol. (arm), encoded by Pank1 or Pank2 or Pank3 or Pank4.
- 3.5476e-09 prot_Q8K4K6 + pmet_MA-R04730 -> ATP + N-pantothenoylcysteine in the cytosol. (No1), encoded by Pank1.
- H+ + N-pantothenoylcysteine -> pmet_MA-R04716 in the cytosol. (arm), encoded by Gcdh or Syce2.
- 1.9425e-05 prot_Q60759 + pmet_MA-R04716 -> CO2 + pantetheine in the cytosol. (No1), encoded by Gcdh.
- pmet_MA-R04716 + 1.9425e-05 prot_Q505B8 -> CO2 + pantetheine in the cytosol. (No2), encoded by Syce2.
- ATP + N-pantothenoylcysteine -> pmet_MA-R04730_REV in the cytosol. (reversible) (arm), encoded by Pank1 or Pank2 or Pank3 or Pank4.
- 5.2214e-06 prot_Q8K4K6 + pmet_MA-R04730_REV -> (R)-4-phosphopantothenoyl-cysteine + ADP + H+ in the cytosol. (reversible) (No1), encoded by Pank1.
- 5.2214e-06 prot_Q8R2W9 + pmet_MA-R04730_REV -> (R)-4-phosphopantothenoyl-cysteine + ADP + H+ in the cytosol. (reversible) (No2), encoded by Pank3.
- 2.3343e-06 prot_Q80YV4 + pmet_MA-R04730_REV -> (R)-4-phosphopantothenoyl-cysteine + ADP + H+ in the cytosol. (reversible) (No3), encoded by Pank4.
- 3.5476e-09 prot_Q8R2W9 + pmet_MA-R04730 -> ATP + N-pantothenoylcysteine in the cytosol. (No2), encoded by Pank3.
- 3.8052e-06 prot_Q80YV4 + pmet_MA-R04730 -> ATP + N-pantothenoylcysteine in the cytosol. (No3), encoded by Pank4.
- 5.2214e-06 prot_Q8R2W9 + pmet_MA-R04718 -> ADP + D-4-phosphopantothenate + H+ in the cytosol. (No2), encoded by Pank3.
- 2.3343e-06 prot_Q80YV4 + pmet_MA-R04718 -> ADP + D-4-phosphopantothenate + H+ in the cytosol. (No3), encoded by Pank4.
- (R)-4-phosphopantothenoyl-cysteine + ADP + H+ -> pmet_MA-R04731 in the mitochondria. (arm), encoded by Pank1 or Pank2 or Pank3 or Pank4.
- 3.5476e-09 prot_Q8K4K6 [cytosol] + pmet_MA-R04731 [mitochondria] -> ATP [mitochondria] + N-pantothenoylcysteine [mitochondria]. (No1), encoded by Pank1.
- ATP + N-pantothenoylcysteine -> pmet_MA-R04731_REV in the mitochondria. (reversible) (arm), encoded by Pank1 or Pank2 or Pank3 or Pank4.
- 5.2214e-06 prot_Q8K4K6 [cytosol] + pmet_MA-R04731_REV [mitochondria] -> (R)-4-phosphopantothenoyl-cysteine [mitochondria] + ADP [mitochondria] + H+ [mitochondria]. (reversible) (No1), encoded by Pank1.
- (R)-4-phosphopantothenoyl-cysteine [mitochondria] + H+ [mitochondria] + 9.5785e-05 prot_Q8BZB2 [cytosol] -> CO2 [mitochondria] + phosphopantetheine [mitochondria]. (No1), encoded by Ppcdc.
- 5.2214e-06 prot_Q8R2W9 [cytosol] + pmet_MA-R04731_REV [mitochondria] -> (R)-4-phosphopantothenoyl-cysteine [mitochondria] + ADP [mitochondria] + H+ [mitochondria]. (reversible) (No2), encoded by Pank3.
- 2.3343e-06 prot_Q80YV4 [cytosol] + pmet_MA-R04731_REV [mitochondria] -> (R)-4-phosphopantothenoyl-cysteine [mitochondria] + ADP [mitochondria] + H+ [mitochondria]. (reversible) (No3), encoded by Pank4.
- 3.5476e-09 prot_Q8R2W9 [cytosol] + pmet_MA-R04731 [mitochondria] -> ATP [mitochondria] + N-pantothenoylcysteine [mitochondria]. (No2), encoded by Pank3.
- 3.8052e-06 prot_Q80YV4 [cytosol] + pmet_MA-R04731 [mitochondria] -> ATP [mitochondria] + N-pantothenoylcysteine [mitochondria]. (No3), encoded by Pank4.